Bacteroides fragilis 638R (maitevs/proyecto_redes): Citric Acid Cycle
Organism: Bacteroides fragilis 638R
12 reactions and 12 genes.
The model file names no subsystems; reactions are grouped by the subsystem or pathway that their identifiers have in BiGG, VMH, KEGG or MetaCyc, so a group may be only a fragment of its pathway.

1. Aconitase (half-reaction A, Citrate hydro-lyase) (ACONTa), EC 4.2.1.3
   Citrate ⇌ Cis-aconitate(3-) + H2O  (cytosol)
   Genes: 862962_26_peg_3712

2. Aconitase (half-reaction B, Isocitrate hydro-lyase) (ACONTb), EC 4.2.1.3
   Cis-aconitate(3-) + H2O ⇌ Isocitrate  (cytosol)
   Genes: 862962_26_peg_3712

3. Isocitrate Dehydrogenase (NADP) (ICDHy)
   Isocitrate + NADP+ → 2-Oxoglutarate + CO2 + NADPH  (cytosol)
   Genes: 862962_26_peg_3711

4. Oxaloacetate synthase, reversible (OAASr)
   Citrate + CoA + H+ ⇌ Acetyl-CoA + H2O + Oxaloacetate  (cytosol)
   Genes: 862962_26_peg_3710

5. Malate Dehydrogenase (MDH), EC 1.1.1.299, 1.1.1.37
   (S)-Malate + NAD+ ⇌ H+ + NADH + Oxaloacetate  (cytosol)
   Genes: 862962_26_peg_3985 or 862962_26_peg_552

6. Phosphoenolpyruvate carboxykinase (PPCKr)
   ATP-energy + Oxaloacetate ⇌ ADP + CO2 + Phosphoenolpyruvate  (cytosol)
   Genes: 862962_26_peg_4523

7. Succinyl-CoA synthetase (ADP-forming) (SUCOAS), EC 6.2.1.5
   ATP-energy + CoA + Succinate ⇌ ADP + phosphate + Succinyl-CoA  (cytosol)
   Genes: 862962_26_peg_2413 and 862962_26_peg_2414

8. Fumarate reductase (FRD2)
   Fumarate + Menaquinol 8 → Menaquinone 8 + Succinate  (cytosol)
   Genes: (862962_26_peg_4710 and 862962_26_peg_4709) or 862962_26_peg_4709

9. Succinate dehydrogenase (irreversible) (menaquinone8) (SUCDimq)
   Menaquinone 8 + Succinate → Fumarate + Menaquinol 8  (cytosol)
   Genes: 862962_26_peg_4708 and 862962_26_peg_4709 and 862962_26_peg_4710

10. Fumarate reductase (FRD3), EC 1.3.99.1
   2-Demethylmenaquinol 8 + Fumarate → 2-Demethylmenaquinone 8 + Succinate  (cytosol)
   Genes: (862962_26_peg_4710 and 862962_26_peg_4709) or 862962_26_peg_4709

11. Succinate dehydrogenase (SUCD1i)
   FAD + Succinate + H+ → FADH2 + Fumarate  (cytosol)

12. Fumarase (FUM), EC 4.2.1.2
   Fumarate + H2O ⇌ (S)-Malate  (cytosol)
   Genes: 862962_26_peg_668

Genes: 862962_26_peg_3711, 862962_26_peg_2413, 862962_26_peg_2414, 862962_26_peg_3712, 862962_26_peg_4710, 862962_26_peg_4709, 862962_26_peg_668, 862962_26_peg_3710, 862962_26_peg_3985, 862962_26_peg_552, 862962_26_peg_4523, 862962_26_peg_4708